Purine metabolism in Arcobacter sp. L
Subsystem of Path2Models BMID000000140686, a genome-scale metabolic model of Arcobacter sp. L. It holds 67 reactions and 57 genes.
The model assigns no subsystems; reactions are grouped by the KEGG pathway of their KEGG reaction, so a group may be only a fragment of its pathway. Arrows are two-way because the pipeline did not curate directions.

reaction | equation | compartment | EC | gene rule | PMID
MNXR4545_i: ATP:pyruvate 2-O-phosphotransferase | pyruvate + ATP <=> H(+) + ADP + phosphoenolpyruvate | intracellular | 2.7.1.40 | ABLL_0393 or ABLL_0408 | -
MNXR59149_i: GTP:pyruvate 2-O-phosphotransferase | H(+) + pyruvate + GTP <=> H(+) + GDP(2-) + phosphoenolpyruvate | intracellular | 2.7.1.40 | ABLL_0393 or ABLL_0408 | -
MNXR55888_i: 2'-Deoxyguanosine 5'-diphosphate:oxidized-thioredoxin 2'-oxidoreductase | thioredoxin + GDP(2-) <=> thioredoxin disulfide + H2O + dGDP | intracellular | 1.17.4.1 | ABLL_0079 or ABLL_0080 | -
MNXR55214_i: ATP:dGMP phosphotransferase | dGDP + ADP <=> ATP + dGMP(2-) | intracellular | 2.7.4.12, 2.7.4.8 | ABLL_0663 | -
MNXR3881_i: 2'-Deoxyguanosine 5'-monophosphate phosphohydrolase | H2O + dGMP(2-) <=> 2'-deoxyguanosine + phosphate | intracellular | 3.1.3.2, 3.1.3.31, 3.1.3.5, 3.1.3.6, 3.6.1.11 | ABLL_2094 or ABLL_2747 | -
MNXR3905_i: dGTP triphosphohydrolase | H2O + dGTP(3-) <=> H(+) + triphosphate(4-) + 2'-deoxyguanosine | intracellular | 3.1.5.1 | ABLL_0885 | -
MNXR1527_i: ATP:deoxyguanosine 5'-phosphotransferase | H(+) + dGMP(2-) + ADP <=> ATP + 2'-deoxyguanosine | intracellular | 2.7.1.113, 2.7.1.74 | ABLL_2094 or ABLL_2747 | -
MNXR3894_i: 2'-Deoxyguanosine 5'-triphosphate diphosphohydrolase | H2O + dGTP(3-) <=> H(+) + diphosphate(3-) + dGMP(2-) | intracellular | 3.5.4.25, 3.6.1.-, 3.6.1.19, 3.6.1.23, 3.6.1.55, 3.6.1.56 | ABLL_0712 | -
MNXR55597_i: 5-phosphoribosylamine:diphosphate phospho-alpha-D-ribosyltransferase (glutamate-amidating) | H2O + L-glutamine zwitterion + 5-phosphoribosyl diphosphate <=> diphosphate(3-) + 5-phosphonato-D-ribosylaminium(1-) + L-glutamate | intracellular | 2.4.2.14 | ABLL_2584 | -
MNXR32727_i: Xanthosine-5'-phosphate:L-glutamine amido-ligase (AMP-forming) | H2O + 5'-xanthylate(2-) + ATP + L-glutamine zwitterion <=> 2 H(+) + diphosphate(3-) + GMP(3-) + AMP + L-glutamate | intracellular | 6.3.4.1, 6.3.5.2 | ABLL_1150 or ABLL_1184 | -
MNXR55855_i: 5'-Phosphoribosylformylglycinamide:L-glutamine amido-ligase (ADP-forming) | H2O + ATP + L-glutamine zwitterion + N(2)-formyl-N(1)-(5-phospho-D-ribosyl)glycinamide(2-) <=> H(+) + 2-(Formamido)-N1-(5-prime-phosphoribosyl)acetamidine + ADP + L-glutamate + phosphate | intracellular | 6.3.5.3 | ABLL_2138 or ABLL_2617 or ABLL_2618 | -
MNXR55853_i: 2-(Formamido)-N1-(5-phosphoribosyl)acetamidine cyclo-ligase (ADP-forming) | H(+) + ATP + 2-(Formamido)-N1-(5-prime-phosphoribosyl)acetamidine <=> H(+) + 5-amino-1-(5-phosphonato-D-ribosyl)imidazol-3-ium + ADP + phosphate | intracellular | 6.3.3.1 | ABLL_0191 | -
MNXR2788_i: Xanthosine-5'-phosphate:ammonia ligase (AMP-forming) | 2 H(+) + diphosphate(3-) + GMP(3-) + AMP <=> NH4(+) + 5'-xanthylate(2-) + ATP | intracellular | 6.3.4.1, 6.3.5.2 | ABLL_1150 or ABLL_1184 | -
MNXR5297_i: Urea amidohydrolase | 2 H(+) + urea + H2O <=> CO(2) + 2 NH4(+) | intracellular | 3.5.1.5 | ABLL_1048 or ABLL_1049 | -
MNXR5248_i: (S)-ureidoglycolate amidohydrolase (decarboxylating) | 2 H(+) + H2O + (-)-ureidoglycolate <=> CO(2) + 2 NH4(+) + glyoxylate | intracellular | 3.5.3.19 | ABLL_1030 or ABLL_1046 | -
MNXR3100_i: IMP:NAD+ oxidoreductase | H(+) + NADH(2-) + 5'-xanthylate(2-) <=> IMP(2-) + H2O + NAD(+) | intracellular | 1.1.1.205 | ABLL_1768 | -
MNXR54990_i: IMP:L-aspartate ligase (GDP-forming) | H(+) + IMP(2-) + L-aspartate(1-) + GTP <=> 2 H(+) + GDP(2-) + N(6)-(1,2-dicarboxylatoethyl)-AMP(4-) + phosphate | intracellular | 6.3.4.4 | ABLL_0200 | -
MNXR514_i: N6-(1,2-dicarboxyethyl)AMP AMP-lyase (fumarate-forming) | AMP + fumarate(2-) <=> N(6)-(1,2-dicarboxylatoethyl)-AMP(4-) | intracellular | 4.3.2.2 | ABLL_0078 | -
MNXR55568_i: ATP:GMP phosphotransferase | H(+) + GMP(3-) + ATP <=> GDP(2-) + ADP | intracellular | 2.7.4.8 | ABLL_0663 | -
MNXR59154_i: polyribonucleotide:phosphate guanylyltransferase | A 3'-phosphopolynucleotide + phosphate <=> GDP(2-) + A 3'-phosphopolynucleotide | intracellular | 2.7.7.8 | ABLL_1518 | -
MNXR59152_i: polyribonucleotide:phosphate adenylyltransferase | A 3'-phosphopolynucleotide + phosphate <=> A 3'-phosphopolynucleotide + ADP | intracellular | 2.7.7.8 | ABLL_1518 | -
MNXR59150_i: ATP:polynucleotide adenylyltransferase | ATP + A 3'-phosphopolynucleotide <=> diphosphate(3-) + A 3'-phosphopolynucleotide | intracellular | 2.7.7.19, 2.7.7.48, 2.7.7.6 | ABLL_0788 or ABLL_1771 or ABLL_2468 or ABLL_2469 | -
MNXR59156_i: GTP:RNA guanylyltransferase (DNA-directed) | A 3'-phosphopolynucleotide + GTP <=> diphosphate(3-) + A 3'-phosphopolynucleotide | intracellular | 2.7.7.48, 2.7.7.6 | ABLL_0788 or ABLL_1771 or ABLL_2468 or ABLL_2469 | -
MNXR14582_i: Deoxyadenosine 5'-triphosphate:DNA deoxynucleotidyltransferase (DNA-directed) | diphosphate(3-) + DNA <=> dATP + DNA | intracellular | 2.7.7.7 | ABLL_0002 or ABLL_0375 or ABLL_0415 or ABLL_0635 or ABLL_0641 or ABLL_1087 or ABLL_1535 or ABLL_1599 or ABLL_1738 or ABLL_2746 | -
MNXR4645_i: 2'-Deoxyadenosine 5'-triphosphate:oxydized-thioredoxin 2'-oxidoreductase | thioredoxin + ATP <=> thioredoxin disulfide + H2O + dATP | intracellular | 1.17.4.2 | ABLL_1572 | -
MNXR55765_i: ATP:dADP phosphotransferase | ATP + dADP <=> dATP + ADP | intracellular | 2.7.4.6 | ABLL_0408 or ABLL_0393 | -
MNXR59224_i: dATP:pyruvate 2-O-phosphotransferase | pyruvate + dATP <=> H(+) + dADP + phosphoenolpyruvate | intracellular | 2.7.1.40 | ABLL_0393 or ABLL_0408 | -
MNXR55886_i: 2'-Deoxyadenosine 5'-diphosphate:oxidized-thioredoxin 2'-oxidoreductase | thioredoxin + ADP <=> thioredoxin disulfide + H2O + dADP | intracellular | 1.17.4.1 | ABLL_0079 or ABLL_0080 | -
MNXR55198_i: ATP:dAMP phosphotransferase | dADP + ADP <=> ATP + dAMP | intracellular | 2.7.4.11, 2.7.4.3 | ABLL_1003 or ABLL_1004 | -
MNXR3879_i: 2'-Deoxyadenosine 5'-monophosphate phosphohydrolase | H2O + dAMP <=> 2'-deoxyadenosine + phosphate | intracellular | 3.1.3.5 | ABLL_2094 or ABLL_2747 | -
MNXR1405_i: ATP:deoxyadenosine 5'-phosphotransferase | H(+) + dAMP + ADP <=> ATP + 2'-deoxyadenosine | intracellular | 2.7.1.74, 2.7.1.76 | ABLL_2094 or ABLL_2747 | -
MNXR4647_i: 2'-Deoxyguanosine 5'-triphosphate:oxydized-thioredoxin 2'-oxidoreductase | thioredoxin + GTP <=> thioredoxin disulfide + H2O + dGTP(3-) | intracellular | 1.17.4.2 | ABLL_1572 | -
MNXR55762_i: ATP:dGDP phosphotransferase | H(+) + ATP + dGDP <=> dGTP(3-) + ADP | intracellular | 2.7.4.6 | ABLL_0408 or ABLL_0393 | -
MNXR14583_i: Deoxyguanosine 5'-triphosphate:DNA deoxynucleotidyltransferase (DNA-directed) | diphosphate(3-) + DNA <=> dGTP(3-) + DNA | intracellular | 2.7.7.7 | ABLL_0002 or ABLL_0375 or ABLL_0415 or ABLL_0635 or ABLL_0641 or ABLL_1087 or ABLL_1535 or ABLL_1599 or ABLL_1738 or ABLL_2746 | -
MNXR59293_i: dGTP:pyruvate 2-O-phosphotransferase | pyruvate + dGTP(3-) <=> H(+) + dGDP + phosphoenolpyruvate | intracellular | 2.7.1.40 | ABLL_0393 or ABLL_0408 | -
MNXR54984_i: AMP:diphosphate phospho-D-ribosyltransferase | adenine + 5-phosphoribosyl diphosphate <=> diphosphate(3-) + AMP | intracellular | 2.4.2.7, 2.4.2.8 | ABLL_0828 | -
MNXR4764_i: ATP:sulfate adenylyltransferase | H(+) + ATP + sulfate <=> diphosphate(3-) + adenosine 5'-phosphosulfate | intracellular | 2.7.7.4 | ABLL_2806 | -
MNXR3904_i: Inosine 5'-triphosphate pyrophosphohydrolase | H2O + ITP(3-) <=> H(+) + diphosphate(3-) + IMP(2-) | intracellular | 3.6.1.-, 3.6.1.19, 3.6.1.8 | ABLL_0712 | -
MNXR3873_i: Inosine 5'-monophosphate phosphohydrolase | inosine + phosphate <=> IMP(2-) + H2O | intracellular | 3.1.3.1, 3.1.3.31, 3.1.3.5 | ABLL_2094 or ABLL_2747 | -
MNXR3099_i: IMP 1,2-hydrolase (decyclizing) | IMP(2-) + H2O <=> 5-formamido-1-(5-phospho-D-ribosyl)imidazole-4-carboxamide(2-) | intracellular | 2.1.2.3, 3.5.4.10 | ABLL_2136 | -
MNXR588_i: 10-Formyltetrahydrofolate:5'-phosphoribosyl-5-amino-4-imidazolecarboxamide formyltransferase | 10-formyltetrahydrofolate(2-) + 5-amino-1-(5-phospho-D-ribosyl)imidazole-4-carboxamide(2-) <=> 5-formamido-1-(5-phospho-D-ribosyl)imidazole-4-carboxamide(2-) + (6S)-5,6,7,8-tetrahydrofolate | intracellular | 2.1.2.3 | ABLL_2136 or ABLL_0186 or ABLL_2844 | -
MNXR589_i: 5-formaminoimidazole-4-carboxamide-1-beta-D-ribofuranosyl 5'-monophosphate synthetase | ATP + 5-amino-1-(5-phospho-D-ribosyl)imidazole-4-carboxamide(2-) + formate <=> 5-formamido-1-(5-phospho-D-ribosyl)imidazole-4-carboxamide(2-) + ADP + phosphate | intracellular | 6.3.4.- | ABLL_2136 | -
MNXR2551_i: 10-Formyltetrahydrofolate:5'-phosphoribosylglycinamide formyltransferase | H(+) + N(2)-formyl-N(1)-(5-phospho-D-ribosyl)glycinamide(2-) + (6S)-5,6,7,8-tetrahydrofolate <=> 10-formyltetrahydrofolate(2-) + N(1)-(5-phospho-D-ribosyl)glycinamide(1-) | intracellular | 2.1.2.2 | ABLL_0186 or ABLL_2844 or ABLL_2136 | -
MNXR4421_i: 5-Phospho-D-ribosylamine:glycine ligase (ADP-forming) | H(+) + N(1)-(5-phospho-D-ribosyl)glycinamide(1-) + ADP + phosphate <=> glycine + ATP + 5-phosphonato-D-ribosylaminium(1-) | intracellular | 6.3.4.13 | ABLL_1514 | -
MNXR3897_i: GTP diphosphohydrolase (diphosphate-forming) | H2O + GTP <=> H(+) + diphosphate(3-) + GMP(3-) | intracellular | 3.5.4.25, 3.6.1.19, 3.6.1.55, 3.6.1.8, 3.6.1.9 | ABLL_0712 | -
MNXR3882_i: Guanosine 5'-monophosphate phosphohydrolase | guanosine + phosphate <=> GMP(3-) + H2O | intracellular | 3.1.3.1, 3.1.3.2, 3.1.3.25, 3.1.3.31, 3.1.3.5, 3.1.3.6, 3.6.1.11 | ABLL_2094 or ABLL_2747 | -
MNXR55611_i: GMP:diphosphate 5-phospho-alpha-D-ribosyltransferase | guanine + 5-phosphoribosyl diphosphate <=> diphosphate(3-) + GMP(3-) | intracellular | 2.4.2.22, 2.4.2.7, 2.4.2.8 | ABLL_1072 or ABLL_0828 | -
MNXR3896_i: XTP pyrophosphohydrolase | H(+) + diphosphate(3-) + 5'-xanthylate(2-) <=> XTP(3-) + H2O | intracellular | 3.6.1.-, 3.6.1.19 | ABLL_0712 | -
MNXR56050_i: XMP:pyrophosphate phosphoribosyltransferase | 9H-xanthine + 5-phosphoribosyl diphosphate <=> diphosphate(3-) + 5'-xanthylate(2-) | intracellular | 2.4.2.22, 2.4.2.8 | ABLL_1072 | -
MNXR55792_i: 2'-Deoxyinosine-5'-triphosphate pyrophosphohydrolase | dITP + H2O <=> H(+) + diphosphate(3-) + dIMP | intracellular | 3.6.1.-, 3.6.1.19 | ABLL_0712 | -
MNXR54985_i: 1-(5'-Phosphoribosyl)-5-amino-4-imidazolecarboxamide:pyrophosphate phosphoribosyltransferase | 5-phosphoribosyl diphosphate + 5-amino-4-imidazolecarboxyamide <=> diphosphate(3-) + 5-amino-1-(5-phospho-D-ribosyl)imidazole-4-carboxamide(2-) | intracellular | 2.4.2.7 | ABLL_0828 | -
MNXR515_i: 1-(5'-Phosphoribosyl)-5-amino-4-(N-succinocarboxamide)-imidazole AMP-lyase | (2S)-2-[5-amino-1-(5-O-phosphonato-beta-D-ribosyl)imidazole-4-carboxamido]succinate <=> 5-amino-1-(5-phospho-D-ribosyl)imidazole-4-carboxamide(2-) + fumarate(2-) | intracellular | 4.3.2.2 | ABLL_0078 | -
MNXR3872_i: Xanthosine 5'-phosphate phosphohydrolase | H2O + 5'-xanthylate(2-) <=> xanthosine + phosphate | intracellular | 3.1.3.5 | ABLL_2094 or ABLL_2747 | -
MNXR55757_i: ATP:GDP phosphotransferase | H(+) + GTP + ADP <=> ATP + GDP(2-) | intracellular | 2.7.4.6, 2.7.4.8 | ABLL_0408 or ABLL_0393 | -
MNXR55861_i: ATP:D-ribose-5-phosphate diphosphotransferase | H(+) + AMP + 5-phosphoribosyl diphosphate <=> ATP + D-ribose 5-phosphate | intracellular | 2.7.6.1 | ABLL_0623 | -
MNXR55844_i: D-Ribose 1,5-phosphomutase | alpha-D-ribose 1-phosphate(2-) <=> D-ribose 5-phosphate | intracellular | 5.4.2.2, 5.4.2.7 | ABLL_1070 or ABLL_2259 | -
MNXR4425_i: 1-(5-Phosphoribosyl)-5-amino-4-carboxyimidazole:L-aspartate ligase (ADP-forming) | H(+) + (2S)-2-[5-amino-1-(5-O-phosphonato-beta-D-ribosyl)imidazole-4-carboxamido]succinate + ADP + phosphate <=> ATP + L-aspartate(1-) + 5-amino-1-(5-phosphonato-D-ribosyl)imidazole-4-carboxylate | intracellular | 6.3.2.6 | ABLL_2619 | -
MNXR591_i: 5-carboxyamino-1-(5-phospho-D-ribosyl)imidazole carboxymutase | 5-amino-1-(5-phosphonato-D-ribosyl)imidazole-4-carboxylate <=> 5-carboxylatoamino-1-(5-O-phosphonato-D-ribosyl)imidazole(3-) | intracellular | 5.4.99.18 | ABLL_2413 | -
MNXR883_i: ATP:ADP phosphatransferase | ATP + ADP <=> ATP + ADP | intracellular | 2.4.2.12, 2.7.4.6, 3.6.4.10 | ABLL_0408 or ABLL_0393 | -
MNXR479_i: ATP:AMP phosphotransferase | AMP + ATP <=> 2 ADP | intracellular | 2.7.4.3 | ABLL_1003 or ABLL_1004 | -
MNXR55766_i: ATP:IDP phosphotransferase | H(+) + ATP + IDP <=> ITP(3-) + ADP | intracellular | 2.7.4.6 | ABLL_0408 | -
MNXR665_i: Allantoate amidinohydrolase | H2O + allantoate <=> urea + (-)-ureidoglycolate | intracellular | 3.5.3.4 | ABLL_1045 | -
MNXR55609_i: guanosine 3'-diphosphate 5'-triphosphate 5'-phosphohydrolase | 2 H(+) + guanosine 3',5'-bis(diphosphate) + phosphate <=> H(+) + guanosine 3'-diphosphate 5'-triphosphate + H2O | intracellular | 3.6.1.11, 3.6.1.40 | ABLL_1495 or ABLL_2298 | -
MNXR55610_i: ATP:GTP 3'-diphosphotransferase | H(+) + AMP + guanosine 3'-diphosphate 5'-triphosphate <=> ATP + GTP | intracellular | 2.7.6.5 | ABLL_0787 | -
MNXR55758_i: ATP:dIDP phosphotransferase | dIDP + ATP <=> dITP + ADP | intracellular | 2.7.4.6 | ABLL_0408 | -
MNXR486_i: ATP:adenosine 5'-phosphotransferase | H(+) + AMP + ADP <=> adenosine + ATP | intracellular | 2.7.1.20, 2.7.1.74 | ABLL_2094 or ABLL_2747 | -
MNXR3880_i: Adenosine 5'-monophosphate phosphohydrolase | adenosine + phosphate <=> AMP + H2O | intracellular | 3.1.3.1, 3.1.3.2, 3.1.3.31, 3.1.3.5, 3.1.3.6, 3.6.1.11, 3.6.1.5, 3.6.1.9 | ABLL_2094 or ABLL_2747 | -